Cardiolipin Biosynthesis CL(15:0/15:1(11Z)/16:0/24:1(9Z)) (PW011525)

Organism: Saccharomyces cerevisiae S288C
Source: YMDB

Proteins
Probable 1-acyl-sn-glycerol-3-phosphate acyltransferase (SLC1, YDL052C, P33333); Glycerol-3-phosphate O-acyltransferase 1 (GPT1, YBL011W, P32784); Glycerol-3-phosphate O-acyltransferase 2 (GPT2, YKR067W, P36148); Lysophospholipid acyltransferase (ALE1, YOR175C, Q08548); CDP-diacylglycerol--glycerol-3-phosphate 3-phosphatidyltransferase (PGS1, YCL004W, P25578); Phosphatidate cytidylyltransferase (CDS1, YBR029C, P38221); Cardiolipin synthase (CRD1, YDL142C, Q07560); Lipase 5 (TGL5, YOR081C, Q12043); Lipase 4 (TGL4, YKR089C, P36165); Phosphatidylglycerophosphatase GEP4, mitochondrial (GEP4, YHR100C, P38812); Taz1p (N1NWI7); Cld1p (N1P9W4); Mitochondrial distribution and morphology protein 35 (MDM35, YKL053C-A, O60200); Mitochondrial distribution and morphology protein 10 (MDM10, YAL010C, P18409); Maintenance of mitochondrial morphology protein 1 (MMM1, YLL006W, P41800); Mitochondrial distribution and morphology protein 34 (MDM34, YGL219C, P53083); Phosphatidate cytidylyltransferase, mitochondrial (TAM41, YGR046W, P53230); Protein UPS1, mitochondrial (UPS1, YLR193C, Q05776); Lysophosphatidic acid:oleoyl-CoA acyltransferase 1 (LOA1, YPR139C, Q06508); Mitochondrial distribution and morphology protein 12 (MDM12, YOL009C, Q92328)

Metabolites
Coenzyme A; Glycerol 3-phosphate; Pyrophosphate; LPA(16:0/0:0); Cytidine triphosphate; Palmityl-CoA; Dihydroxyacetone phosphate; Cytidine monophosphate; NADPH; NADP; hexadec-2-enoyl-CoA; palmitoyl-CoA; hydron; water; phosphate; PA(16:0/16:1(9Z)); CL(15:0/15:1(11Z)/16:0/24:1(9Z)); 1-MLCL(0:0/16:0/16:0/16:0); 2-MLCL(16:0/16:0/16:0/0:0); CDP-DG(15:0/15:1(11Z)); CDP-DG(16:0/24:1(9Z)); PA(15:0/15:1(11Z)); PGP(15:0/15:1(11Z)); PG(15:0/15:1(11Z)); Glycerone phosphate

Reactions of these enzymes among the pathway's metabolites
1. PA(15:0/15:1(11Z)) + Hydrogen Ion + Cytidine triphosphate => Pyrophosphate + CDP-DG(15:0/15:1(11Z)); enzyme: Phosphatidate cytidylyltransferase (CDS1), Phosphatidate cytidylyltransferase, mitochondrial (TAM41)
2. CDP-DG(15:0/15:1(11Z)) + Glycerol 3-phosphate => PGP(15:0/15:1(11Z)) + Hydrogen Ion + Cytidine monophosphate; enzyme: CDP-diacylglycerol--glycerol-3-phosphate 3-phosphatidyltransferase (PGS1)
3. PGP(15:0/15:1(11Z)) + Water => Phosphate + PG(15:0/15:1(11Z)); enzyme: Phosphatidylglycerophosphatase GEP4, mitochondrial (GEP4)
4. PG(15:0/15:1(11Z)) + CDP-DG(16:0/24:1(9Z)) => Cytidine monophosphate + Hydrogen Ion + CL(15:0/15:1(11Z)/16:0/24:1(9Z)); enzyme: Cardiolipin synthase (CRD1)
5. CL(15:0/15:1(11Z)/16:0/24:1(9Z)) => 1-MLCL(0:0/16:0/16:0/16:0); enzyme: Cld1p (N1P9W4)
6. 2-MLCL(16:0/16:0/16:0/0:0) => CL(15:0/15:1(11Z)/16:0/24:1(9Z)); enzyme: Taz1p (N1NWI7)